2702.474 (emmamglass/bacterialvaginosis_interactions): Glycine, serine and threonine metabolism
Organism: Gardnerella vaginalis
13 reactions and 12 genes.
The model file names no subsystems; reactions are grouped by the subsystem or pathway that their identifiers have in BiGG, VMH, KEGG or MetaCyc, so a group may be only a fragment of its pathway.
Identifiers like gva:HMPREF0424_1231 are KEGG genes, often of other species, which seem to stand in for this genome's matching genes.

1. Homoserine Dehydrogenase, EC 1.1.1.3
   NAD + L-Homoserine <-> NADH + H+ + L-Aspartate4-semialdehyde  (cytosol)
   Genes: gva:HMPREF0424_1231

2. Aspartate-Semialdehyde Dehydrogenase, EC 1.2.1.11
   4-Phospho-L-aspartate + NADPH + H+ <-> L-Aspartate4-semialdehyde + NADP + Phosphate  (cytosol)
   Genes: kci:CKCE_0405 or gva:HMPREF0424_0130

3. Homoserine Dehydrogenase, EC 1.1.1.3
   NADP + L-Homoserine <-> NADPH + H+ + L-Aspartate4-semialdehyde  (cytosol)
   Genes: gva:HMPREF0424_1231

4. L-2,4-diaminobutyrate:2-oxoglutarate 4-aminotransferase, EC 2.6.1.-, 2.6.1.76
   L-Glutamate + L-Aspartate4-semialdehyde <-> L-2,4-Diaminobutyrate + 2-Oxoglutarate  (cytosol)
   Genes: mmob:F6R98_00885

5. Aspartate Kinase, EC 2.7.2.4
   ATP + L-Aspartate <-> ADP + 4-Phospho-L-aspartate  (cytosol)
   Genes: gvg:HMPREF0421_20042 or blo:BL0493

6. L-O-Phosphoserine phosphohydrolase, EC 3.1.3.3
   phosphoserine + H2O -> L-Serine + Phosphate  (cytosol)
   Genes: gva:HMPREF0424_0898

7. 5,10-Methylenetetrahydrofolate:glycine hydroxymethyltransferase, EC 2.1.2.1
   L-Serine + Tetrahydrofolate <-> H2O + Glycine + 5-10-Methylenetetrahydrofolate  (cytosol)
   Genes: emt:CPZ25_004365

8. L-Serine Ammonia-Lyase, EC 4.2.1.13, 4.3.1.17, 4.3.1.19
   L-Serine -> NH3 + Pyruvate  (cytosol)
   Genes: gva:HMPREF0424_0569

9. L-Serine Hydro-Lyase [Adding 1-C-(Indol-3-Yl)Glycerol 3-Phosphate; L-Tryptophan And Glyceraldehyde-3-Phosphate-Forming], EC 4.2.1.20
   L-Serine + Indoleglycerol phosphate <-> H2O + L-Tryptophan + Glyceraldehyde3-phosphate  (cytosol)

10. L-Serine Hydro-Lyase (Adding Hydrogen Sulfide, L-Cysteine-Forming), EC 4.2.1.22
   L-Serine + H+ + H2S <-> H2O + L-Cysteine  (cytosol)

11. Creatine amidinohydrolase, EC 3.5.3.3
   Creatine + H2O -> Urea + Sarcosine  (cytosol)
   Genes: bph:Bphy_6284

12. ATP:L-homoserine O-phosphotransferase, EC 2.7.1.39
   ATP + L-Homoserine -> ADP + H+ + O-Phospho-L-homoserine  (cytosol)
   Genes: gva:HMPREF0424_1230

13. O-Phospho-L-homoserine phospho-lyase (adding water), EC 4.2.3.1, 4.2.99.2
   O-Phospho-L-homoserine + H2O -> L-Threonine + Phosphate  (cytosol)
   Genes: gva:HMPREF0424_1019

Genes: gva:HMPREF0424_1019, kci:CKCE_0405, gva:HMPREF0424_0130, gva:HMPREF0424_1231, gvg:HMPREF0421_20042, blo:BL0493, gva:HMPREF0424_0898, emt:CPZ25_004365, gva:HMPREF0424_0569, bph:Bphy_6284, gva:HMPREF0424_1230, mmob:F6R98_00885